One subsystem of EL (cumbof/muODE), a genome-scale metabolic model of an organism or community that the file does not name: 4 reactions and 1 gene.

1. Propanoate:CoA ligase (AMP-forming), EC 6.2.1.17
   ATP + CoA + Propionate → H+ + AMP + PPi + Propionyl-CoA  (cytosol)
   Genes: CP001726_1_706
   KEGG R00925; MetaNetX MNXR106753

2. ATP:propanoate adenylyltransferase, EC 6.2.1.17
   ATP + Propionate → PPi + Propionyladenylate  (cytosol)
   Genes: CP001726_1_706
   KEGG R01354; MetaNetX MNXR106947

3. Propionyladenylate:CoA propionyltransferase, EC 6.2.1.17
   CoA + Propionyladenylate → H+ + AMP + Propionyl-CoA  (cytosol)
   Genes: CP001726_1_706
   KEGG R00926; MetaNetX MNXR106754

4. 3-Hydroxypropionyl-CoA hydro-lyase, EC 4.2.1.116
   3-Hydroxypropanoyl-CoA ⇌ H2O + Acrylyl-CoA  (cytosol)
   KEGG R03045; MetaNetX MNXR100691

Subsystem: acrylate degradation II